One subsystem of Polaromonas_sp._JS666_SEED_model (yw595/SEED), a genome-scale metabolic model of Polaromonas sp. JS666: 5 reactions and 8 genes.

1. 4-imidazolone-5-propanoate amidohydrolase, EC 3.5.2.7
   H2O + 4-Imidazolone-5-propanoate => N-Formimino-L-glutamate  (cytosol)
   Genes: peg.3371

2. N-Formimino-L-glutamate iminohydrolase, EC 3.5.3.13
   H2O + N-Formimino-L-glutamate <=> NH3 + N-Formyl-L-glutamate  (cytosol)
   Genes: peg.3372

3. N-Formyl-L-glutamate amidohydrolase, EC 3.5.1.68
   H2O + N-Formyl-L-glutamate <=> L-Glutamate + Formate  (cytosol)
   Genes: peg.3237

4. 4,5-Dihydro-4-oxo-5-imidazolepropanoate hydro-lyase, EC 4.2.1.49
   4-Imidazolone-5-propanoate <=> H2O + Urocanate  (cytosol)
   Genes: (peg.3239) or (peg.3364)

5. L-Histidine ammonia-lyase, EC 4.3.1.3
   L-Histidine => NH3 + Urocanate  (cytosol)
   Genes: (peg.3243) or (peg.3246) or (peg.3363)

Subsystem: Histidine Degradation